pyridoxal 5'-phosphate biosynthesis I in an organism or community that the file does not name
Subsystem of GCA_003269275.1 (dienerlab/2026_strain_course), a genome-scale metabolic model of an organism or community that the file does not name. It holds 4 reactions and 3 genes.

1. D-erythrose 4-phosphate:NAD+ oxidoreductase (rxn01331_c0), EC 1.2.1.72
   H2O + NAD + D-Erythrose4-phosphate <-> 2 H+ + NADH + 4-Phosphoerythronate  (cytosol)
   Genes: QLTS01000004_1_6

2. 3-Phosphoserine:2-oxoglutarate aminotransferase (rxn02914_c0), EC 2.6.1.52
   2-Oxoglutarate + phosphoserine <-> L-Glutamate + 3-Phosphonooxypyruvate  (cytosol)
   Genes: QLTS01000006_1_6

3. O-Phospho-4-hydroxy-L-threonine:2-oxoglutarate aminotransferase (rxn03445_c0), EC 2.6.1.52
   2-Oxoglutarate + 4-(Phosphonooxy)-threonine <-> L-Glutamate + 2-Oxo-3-hydroxy-4-phosphobutanoate  (cytosol)
   Genes: QLTS01000006_1_6

4. 1-Deoxy-D-xylulose-5-phosphate pyruvate-lyase (carboxylating) (rxn03909_c0), EC 2.2.1.7
   H+ + Pyruvate + Glyceraldehyde3-phosphate -> CO2 + 1-deoxy-D-xylulose5-phosphate  (cytosol)
   Genes: QLTS01000001_1_273

Genes: QLTS01000004_1_6, QLTS01000006_1_6, QLTS01000001_1_273